Pentose phosphate pathway in an organism or community that the file does not name
Subsystem of bin17.fa_assembly.RAST.mdl (vicru93/Community-scale-metabolic-modelling-in-AD), a genome-scale metabolic model of an organism or community that the file does not name. It holds 9 reactions and 20 genes.
The model file names no subsystems; reactions are grouped by the subsystem or pathway that their identifiers have in BiGG, VMH, KEGG or MetaCyc, so a group may be only a fragment of its pathway.

1. ATP:2-dehydro-3-deoxy-D-gluconate 6-phosphotransferase, EC 2.7.1.45, 2.7.1.178
   ATP + 2-keto-3-deoxygluconate => ADP + H+ + 2-Keto-3-deoxy-6-phosphogluconate  (cytosol)
   Genes: bin17.fa_assembly.RAST.CDS.2088_mRNA and bin17.fa_assembly.RAST.CDS.124 and bin17.fa_assembly.RAST.CDS.2088 and bin17.fa_assembly.RAST.CDS.124_mRNA

2. 2-dehydro-3-deoxy-D-gluconate-6-phosphate D-glyceraldehyde-3-phosphate-lyase, EC 4.1.2.14, 4.1.2.-
   2-Keto-3-deoxy-6-phosphogluconate => Pyruvate + Glyceraldehyde3-phosphate  (cytosol)
   Genes: bin17.fa_assembly.RAST.CDS.125

3. 2-dehydro-3-deoxy-D-gluconate D-glyceraldehyde-lyase (pyruvate-forming), EC 4.1.2.51, 4.1.2.-
   2-keto-3-deoxygluconate <=> Pyruvate + D-Glyceraldehyde  (cytosol)
   Genes: bin17.fa_assembly.RAST.CDS.125

4. 2-deoxy-D-ribose-5-phosphate acetaldehyde-lyase (D-glyceraldehyde-3-phosphate-forming), EC 4.1.2.4
   deoxyribose-5-phosphate <=> Acetaldehyde + Glyceraldehyde3-phosphate  (cytosol)
   Genes: bin17.fa_assembly.RAST.CDS.368 and bin17.fa_assembly.RAST.CDS.368_mRNA

5. Sedoheptulose-7-phosphate:D-glyceraldehyde-3-phosphate glycolaldehyde transferase, EC 2.2.1.1
   Glyceraldehyde3-phosphate + Sedoheptulose7-phosphate <=> ribose-5-phosphate + D-Xylulose5-phosphate  (cytosol)
   Genes: bin17.fa_assembly.RAST.CDS.2234_mRNA and bin17.fa_assembly.RAST.CDS.1975_mRNA and bin17.fa_assembly.RAST.CDS.1975 and bin17.fa_assembly.RAST.CDS.2234

6. ATP:D-ribose-5-phosphate diphosphotransferase, EC 2.7.6.1
   ATP + ribose-5-phosphate <=> AMP + H+ + PRPP  (cytosol)
   Genes: bin17.fa_assembly.RAST.CDS.1898_mRNA and bin17.fa_assembly.RAST.CDS.1898

7. 6-Phospho-D-glucono-1,5-lactone lactonohydrolase, EC 3.1.1.31
   H2O + 6-phospho-D-glucono-1-5-lactone => H+ + 6-Phospho-D-gluconate  (cytosol)
   Genes: bin17.fa_assembly.RAST.CDS.425 or (bin17.fa_assembly.RAST.CDS.997 and bin17.fa_assembly.RAST.CDS.997_mRNA)

8. 6-Phospho-D-gluconate:NADP+ 2-oxidoreductase (decarboxylating), EC 1.1.1.44, 1.1.1.351
   NADP + 6-Phospho-D-gluconate => NADPH + CO2 + D-Ribulose5-phosphate  (cytosol)
   Genes: bin17.fa_assembly.RAST.CDS.2090_mRNA and bin17.fa_assembly.RAST.CDS.1533 and bin17.fa_assembly.RAST.CDS.2090 and bin17.fa_assembly.RAST.CDS.1533_mRNA

9. 2-Deoxy-D-ribose 1-phosphate 1,5-phosphomutase, EC 5.4.2.7
   deoxyribose-5-phosphate => deoxyribose-1-phosphate  (cytosol)